# Thiamine metabolism - Alcaligenes sp. SDU_A2
KEGG pathway alcs00730
Organism: Alcaligenes sp. SDU_A2 (Prokaryotes > Bacteria > Betaproteobacteria > Alcaligenes)
Projected from a reference pathway through KEGG orthologs, so not all of it need apply to this organism.
Only part of this genome's gene assignments is listed here.
Class: Metabolism > Metabolism of cofactors and vitamins

Reactions
* Thiamin monophosphate => Thiamin diphosphate. ATP + Thiamin monophosphate <=> ADP + Thiamin diphosphate (R00617, EC 2.7.4.16). Catalysed by thiamine-monophosphate kinase: thiL (AADW57_04370).
